One subsystem of AGORA2 Staphylococcus aureus subsp aureus CIG1750, a genome-scale metabolic model of Staphylococcus aureus subsp aureus CIG1750, version 2.01: 11 reactions and 10 genes.

reaction | equation | compartment | EC | gene rule | PMID
acyl-carrier protein synthase | apoprotein + CoA -> acyl carrier protein + H+ + adenosine 3,5-bismonophosphate(4-) | cytosol | 2.7.8.7 | DH54_RS18280 | -
3-methyl-2-oxobutanoate hydroxymethyltransferase | 3-methyl-2-oxobutanoate + H2O + 5,10-Methylenetetrahydrofolate -> 2-Dehydropantoate + 5,6,7,8-Tetrahydrofolate | cytosol | 2.1.2.11 | 931439.3.445.peg | -
2-dehydropantoate 2-reductase | 2-Dehydropantoate + H+ + NADPH -> NADP+ + (R)-Pantoate | cytosol | 1.1.1.169 | 931439.3.293.peg or 931439.3.446.peg | -
pantothenate synthase | beta-alanine + ATP + (R)-Pantoate -> AMP + H+ + (R)-Pantothenate + Diphosphate | cytosol | 6.3.2.1 | 931439.3.444.peg | -
Pantothenate Kinase | ATP + (R)-Pantothenate -> D-4-Phosphopantothenate + ADP + H+ | cytosol | 2.7.1.33 | 931439.3.2808_8.peg | -
Phosphopantothenate-Cysteine Ligase | D-4-Phosphopantothenate + ATP + L-cysteine -> N-((R)-4-Phosphopantothenoyl)-L-cysteine + AMP + H+ + Diphosphate | cytosol | 6.3.2.-, 6.3.2.5 | DH54_RS13030 | -
Phosphopantothenoylcysteine Decarboxylase | N-((R)-4-Phosphopantothenoyl)-L-cysteine + H+ -> CO2 + Pantetheine 4-phosphate | cytosol | 4.1.1.36 | 931439.3.1669.peg | -
Phosphopantetheine Adenylyltransferase (Ec 2.7.7.3) | ATP + H+ + Pantetheine 4-phosphate -> Dephospho-CoA + Diphosphate | cytosol | - | 931439.3.1504_15.peg | -
Dephospho Coenzyme A Kinase | ATP + Dephospho-CoA -> ADP + CoA + H+ | cytosol | 2.7.1.24 | 931439.3.2376_12.peg | -
ATP:Pantothenate 4-Phosphotransferase | ATP + pantetheine <-> ADP + H+ + Pantetheine 4-phosphate | cytosol | 2.7.1.33 | 931439.3.2808_8.peg | -
(R)-4-Phosphopantothenate:L-Cysteine Ligase Ec:6.3.2.5 | D-4-Phosphopantothenate + CTP + L-cysteine -> N-((R)-4-Phosphopantothenoyl)-L-cysteine + CMP + H+ + Diphosphate | cytosol | 6.3.2.5 | 931439.3.1669.peg | -

Subsystem: CoA synthesis